Path2Models BMID000000142221: Folate biosynthesis
Organism: Corynebacterium pseudotuberculosis (strain 1002)
19 reactions and 9 genes.
The model assigns no subsystems; reactions are grouped by the KEGG pathway of their KEGG reaction, so a group may be only a fragment of its pathway. Arrows are two-way because the pipeline did not curate directions.

- H(+) + NADH(2-) + folate ⇌ dihydrofolate(2-) + NAD(+) in the intracellular. dihydrofolate:NAD+ oxidoreductase (EC 1.5.1.3), encoded by Cp1002_0631.
- H(+) + NADH(2-) + dihydrofolate(2-) ⇌ (6S)-5,6,7,8-tetrahydrofolate + NAD(+) in the intracellular. 5,6,7,8-tetrahydrofolate:NAD+ oxidoreductase (EC 1.5.1.3), encoded by Cp1002_0631.
- 2 H(+) + 2 NADH(2-) + folate ⇌ (6S)-5,6,7,8-tetrahydrofolate + 2 NAD(+) in the intracellular. 5,6,7,8-tetrahydrofolate:NAD+ oxidoreductase (EC 1.5.1.3), encoded by Cp1002_0631.
- H(+) + dihydrofolate(2-) + NADPH ⇌ NADP(+) + (6S)-5,6,7,8-tetrahydrofolate in the intracellular. 5,6,7,8-tetrahydrofolate:NADP+ oxidoreductase (EC 1.5.1.3), encoded by Cp1002_0631.
- H(+) + NADPH + folate ⇌ dihydrofolate(2-) + NADP(+) in the intracellular. dihydrofolate:NADP+ oxidoreductase (EC 1.5.1.3), encoded by Cp1002_0631.
- H(+) + dihydrofolate(2-) + ADP + phosphate ⇌ ATP + L-glutamate + 7,8-dihydropteroate in the intracellular. 7,8-dihydropteroate:L-glutamate ligase (ADP-forming) (EC 6.3.2.12, 6.3.2.17), encoded by Cp1002_1592.
- 2-Amino-4-hydroxy-6-hydroxymethyl-7,8-dihydropteridine diphosphate + 4-aminobenzoate ⇌ diphosphate(3-) + 7,8-dihydropteroate in the intracellular. 2-amino-4-hydroxy-6-hydroxymethyl-7,8-dihydropteridine-diphosphate:4-aminobenzoate 2-amino-4-hydroxydihydropteridine-6-methenyltransferase (EC 2.5.1.15), encoded by Cp1002_0781 or Cp1002_1792.
- H2O + 7,8-dihydropteroate ⇌ 4-aminobenzoate + 2-amino-6-(hydroxymethyl)-7,8-dihydropteridin-4-ol in the intracellular. 2-amino-4-hydroxy-6-hydroxymethyl-7,8-dihydropteridine:4-aminobenzoate 2-amino-4-hydroxydihydropteridine-6-methenyltransferase (EC 2.5.1.15), encoded by Cp1002_0781 or Cp1002_1792.
- H(+) + 2-Amino-4-hydroxy-6-hydroxymethyl-7,8-dihydropteridine diphosphate + AMP ⇌ ATP + 2-amino-6-(hydroxymethyl)-7,8-dihydropteridin-4-ol in the intracellular. ATP:2-amino-4-hydroxy-6-hydroxymethyl-7,8-dihydropteridine 6'-pyrophosphotransferase (EC 2.7.6.3), encoded by Cp1002_1790.
- 7,8-dihydroneopterin ⇌ glycolaldehyde + 2-amino-6-(hydroxymethyl)-7,8-dihydropteridin-4-ol in the intracellular. 2-amino-4-hydroxy-6-(D-erythro-1,2,3-trihydroxypropyl)-7,8-dihydropteridine glycolaldehyde-lyase (EC 4.1.2.25), encoded by Cp1002_1791.
- H(+) + pyruvate + 4-aminobenzoate ⇌ 4-amino-4-deoxychorismate(1-) in the intracellular. 4-amino-4-deoxychorismate pyruvate-lyase (EC 4.1.3.38), encoded by Cp1002_1719.
- chorismate(2-) + L-glutamine zwitterion ⇌ 4-amino-4-deoxychorismate(1-) + L-glutamate in the intracellular. chorismate:L-glutamine aminotransferase (EC 2.6.1.85), encoded by Cp1002_1598.
- Tetrahydrofolyl-[Glu](n) + ATP + L-glutamate ⇌ Tetrahydrofolyl-[Glu](n) + ADP + phosphate in the intracellular. Tetrahydrofolyl-[Glu](n):L-glutamate gamma-ligase (ADP-forming) (EC 6.3.2.17), encoded by Cp1002_1592.
- ATP + (6S)-5,6,7,8-tetrahydrofolate + L-glutamate ⇌ a tetrahydrofolate-glutamate + ADP + phosphate in the intracellular. Tetrahydrofolate:L-glutamate gamma-ligase (ADP-forming) (EC 6.3.2.17), encoded by Cp1002_1592.
- 2 H(+) + 2 NADPH + folate ⇌ 2 NADP(+) + (6S)-5,6,7,8-tetrahydrofolate in the intracellular. 5,6,7,8-tetrahydrofolate:NADP+ oxidoreductase (EC 1.5.1.3), encoded by Cp1002_0631.
- H(+) + H2O + 7,8-dihydroneopterin 3'-triphosphate(4-) ⇌ 2,5-Diamino-6-(5'-triphosphoryl-3',4'-trihydroxy-2'-oxopentyl)- amino-4-oxopyrimidine in the intracellular. 2-Amino-4-hydroxy-6-(erythro-1,2,3-trihydroxypropyl) dihydropteridine triphosphate hydrolase (EC 3.5.4.16), encoded by Cp1002_1793.
- H(+) + triaminopyrimidine triphosphate ⇌ 2,5-Diamino-6-(5'-triphosphoryl-3',4'-trihydroxy-2'-oxopentyl)- amino-4-oxopyrimidine in the intracellular. 2,5-Diaminopyrimidine nucleoside triphosphate mutase (EC 3.5.4.16), encoded by Cp1002_1793.
- H(+) + H2O + GTP ⇌ Formamidopyrimidine nucleoside triphosphate in the intracellular. GTP 8,9-hydrolase (EC 3.5.4.16), encoded by Cp1002_1793.
- H2O + Formamidopyrimidine nucleoside triphosphate ⇌ 2 H(+) + formate + triaminopyrimidine triphosphate in the intracellular. formamidopyrimidine nucleoside triphosphate amidohydrolase (EC 3.5.4.16), encoded by Cp1002_1793.